Andres (Talon-Jost/SynCom): D-glucosaminate degradation
Organism: an organism or community that the file does not name
3 reactions and 2 genes.

- 2-Dehydro-3-deoxy-D-galactonate 6-phosphate <=> Pyruvate + Glyceraldehyde3-phosphate in the cytosol. 2-dehydro-3-deoxy-D-galactonate-6-phosphate D-glyceraldehyde-3-phosphate-lyase (pyruvate-forming) (EC 4.1.2.55, 4.1.2.14), encoded by gnl_DSMZ_unitig_0_quiver_consensus_5267955_5267329.
- 2-Keto-3-deoxy-6-phosphogluconate <=> Pyruvate + Glyceraldehyde3-phosphate in the cytosol. 2-dehydro-3-deoxy-D-gluconate-6-phosphate D-glyceraldehyde-3-phosphate-lyase (EC 4.1.2.55, 4.1.2.14), encoded by gnl_DSMZ_unitig_0_quiver_consensus_5267955_5267329.
- (2R)-2-hydroxy-4-oxopentanedioate <=> Pyruvate + Glyoxalate in the cytosol. D-4-Hydroxy-2-oxoglutarate glyoxylate-lyase (EC 4.1.1.112, 4.1.1.3, 7.2.4.2), encoded by gnl_DSMZ_unitig_0_quiver_consensus_6969781_6967994 or gnl_DSMZ_unitig_0_quiver_consensus_5267955_5267329.

Genes: gnl_DSMZ_unitig_0_quiver_consensus_5267955_5267329, gnl_DSMZ_unitig_0_quiver_consensus_6969781_6967994